Folate Metabolism in Escherichia coli str. K-12 substr. MG1655
Subsystem of OAcetModel (HelgeMonsson/MasterThesis), a genome-scale metabolic model of Escherichia coli str. K-12 substr. MG1655. It holds 9 reactions and 10 genes.
The model file names no subsystems; reactions are grouped by the subsystem or pathway that their identifiers have in BiGG, VMH, KEGG or MetaCyc, so a group may be only a fragment of its pathway.

1. Glycolaldehyde dehydrogenase (GCALDD), EC 1.2.1.21
   Glycolaldehyde + H2O + NAD+ => Glycolate + 2 H+ + NADH  (cytosol)
   Genes: aldA [b1415]

2. Aminomethyltransferase (FOMETRi), EC 2.1.2.10
   5-Formyltetrahydrofolate + H+ => H2O + 5,10-Methenyltetrahydrofolate  (cytosol)
   Genes: fau [b2912]

3. Methenyltetrahydrofolate cyclohydrolase (MTHFC), EC 1.5.1.15, 3.5.4.9
   H2O + 5,10-Methenyltetrahydrofolate <=> 10-Formyltetrahydrofolate + H+  (cytosol)
   Genes: folD [b0529]

4. Formyltetrahydrofolate deformylase (FTHFD), EC 3.5.1.10
   10-Formyltetrahydrofolate + H2O => Formate + H+ + 5,6,7,8-Tetrahydrofolate  (cytosol)
   Genes: purU [b1232]

5. Formate-tetrahydrofolate ligase (FTHFLi), EC 6.3.4.3
   ATP + Formate + 5,6,7,8-Tetrahydrofolate => 10-Formyltetrahydrofolate + ADP + Phosphate  (cytosol)

6. Glycine Cleavage System (GLYCL), EC 1.4.4.2, 1.8.1.4, 2.1.2.10
   Glycine + NAD+ + 5,6,7,8-Tetrahydrofolate => CO2 + 5,10-Methylenetetrahydrofolate + NADH + Ammonium  (cytosol)
   Genes: gcvH [b2904] and gcvP [b2903] and lpd [b0116] and gcvT [b2905]

7. Methylenetetrahydrofolate dehydrogenase (NADP) (MTHFD), EC 1.5.1.5
   5,10-Methylenetetrahydrofolate + NADP+ <=> 5,10-Methenyltetrahydrofolate + NADPH  (cytosol)
   Genes: folD [b0529]

8. Tetrahydrofolate aminomethyltransferase (THFAT), EC 2.1.2.10
   H2O + 5,10-Methenyltetrahydrofolate => 5-Formyltetrahydrofolate + H+  (cytosol)
   Genes: glyA [b2551]

9. 5,10-methylenetetrahydrofolate reductase (NADH) (MTHFR2), EC 1.5.1.20
   2 H+ + 5,10-Methylenetetrahydrofolate + NADH => 5-Methyltetrahydrofolate + NAD+  (cytosol)
   Genes: metF [b3941]

Genes: fau, purU, aldA, gcvH, gcvP, lpd, gcvT, folD, metF, glyA